Nucleotide interconversion in Coprococcus nov ERR1203948
Subsystem of AGORA2 Coprococcus nov ERR1203948, a genome-scale metabolic model of Coprococcus nov ERR1203948, version 2.01. It holds 41 reactions and 21 genes.

1. Adenylate Kinase, EC 2.7.4.3
   AMP + ATP ⇌ 2 ADP  (cytosol)
   Genes: ERR1203948.contigs.RAST.CDS.1485

2. adenylate kinase (Inorganic triphosphate), EC 2.7.4.3
   AMP + triphosphate(5-) ⇌ ADP + Diphosphate  (cytosol)
   Genes: ERR1203948.contigs.RAST.CDS.1485

3. Adenylate Cyclase, EC 4.6.1.1
   ATP → 3,5-cyclic AMP(1-) + Diphosphate  (cytosol)
   Genes: ERR1203948.contigs.RAST.CDS.2360 or ERR1203948.contigs.RAST.CDS.2360

4. ADPribose Diphosphatase, EC 3.6.1.13
   ADPribose + Water → AMP + 2 proton + alpha-D-Ribose 5-phosphate  (cytosol)
   Genes: ERR1203948.contigs.RAST.CDS.290

5. Adenylosuccinate Synthase, EC 6.3.4.4
   L-aspartate + GTP + IMP → N6-(1,2-Dicarboxyethyl)-AMP + GDP + 2 proton + hydrogenphosphate  (cytosol)
   Genes: ERR1203948.contigs.RAST.CDS.2670

6. 3, 5-Bisphosphate Nucleotidase, EC 3.1.3.7, 3.1.3.97
   Water + adenosine 3,5-bismonophosphate(4-) → AMP + hydrogenphosphate  (cytosol)

7. ATPcytidine 5-Phosphotransferase, EC 2.7.1.213, 2.7.1.48
   ATP + Cytidine → ADP + CMP + proton  (cytosol)
   Genes: ERR1203948.contigs.RAST.CDS.2730

8. cytidine kinase (GTP), EC 2.7.1.213, 2.7.1.48
   Cytidine + GTP → CMP + GDP + proton  (cytosol)
   Genes: ERR1203948.contigs.RAST.CDS.2730

9. ITPcytidine 5-phosphotransferase, EC 2.7.4.14
   Cytidine + ITP(3-) → CMP + proton + IDP(3-)  (cytosol)
   Genes: ERR1203948.contigs.RAST.CDS.2248 or ERR1203948.contigs.RAST.CDS.3212 or ERR1203948.contigs.RAST.CDS.521 or ERR1203948.contigs.RAST.CDS.708 or ERR1203948.contigs.RAST.CDS.1638

10. Cytidylate Kinase (CMP), EC 2.7.4.14, 2.7.4.25
   ATP + CMP ⇌ ADP + CDP  (cytosol)
   Genes: ERR1203948.contigs.RAST.CDS.708 or ERR1203948.contigs.RAST.CDS.1638 or ERR1203948.contigs.RAST.CDS.521 or ERR1203948.contigs.RAST.CDS.3212 or ERR1203948.contigs.RAST.CDS.2248

11. Nucleoside-Diphosphate Kinase (ATP:CDP), EC 2.7.4.6
   ATP + CDP ⇌ ADP + CTP  (cytosol)

12. ribonucleoside-triphosphate reductase (CTP), EC 1.17.4.2
   CTP + Reduced thioredoxin → dCTP + Water + Oxidized thioredoxin  (cytosol)
   Genes: ERR1203948.contigs.RAST.CDS.2690 or ERR1203948.contigs.RAST.CDS.2993

13. Nucleoside-Diphosphate Kinase (ATP:dCDP), EC 2.7.4.6
   ATP + dCDP ⇌ ADP + dCTP  (cytosol)

14. Cytidylate Kinase (dCMP), EC 2.7.4.13, 2.7.4.14, 2.7.4.25
   ATP + dCMP ⇌ ADP + dCDP  (cytosol)
   Genes: ERR1203948.contigs.RAST.CDS.521 or ERR1203948.contigs.RAST.CDS.2248 or ERR1203948.contigs.RAST.CDS.3212 or ERR1203948.contigs.RAST.CDS.708 or ERR1203948.contigs.RAST.CDS.1638

15. Deoxyadenosine Deaminase, EC 3.5.4.4
   2-deoxyadenosine + Water + proton → Deoxyinosine + Ammonium  (cytosol)
   Genes: ERR1203948.contigs.RAST.CDS.2917

16. Deoxyguanylate Kinase (dGMP:ATP), EC 2.7.4.12, 2.7.4.13, 2.7.4.8
   ATP + dGMP ⇌ ADP + dGDP  (cytosol)
   Genes: ERR1203948.contigs.RAST.CDS.1926 or ERR1203948.contigs.RAST.CDS.1769

17. Nucleoside-Diphosphate Kinase (ATP:dGDP), EC 2.7.4.6
   ATP + dGDP ⇌ ADP + dGTP  (cytosol)

18. Deoxyuridine Phosphorylase, EC 2.4.2.1, 2.4.2.2, 2.4.2.3, 2.4.2.4
   Deoxyuridine + hydrogenphosphate ⇌ 2-Deoxy-D-ribose 1-phosphate + uracil  (cytosol)
   Genes: ERR1203948.contigs.RAST.CDS.2918

19. Guanosine ribohydrolase, EC 3.2.2.1
   Guanosine + Water → Guanine + D-ribose  (cytosol)
   Genes: ERR1203948.contigs.RAST.CDS.2863

20. IMP Dehydrogenase, EC 1.1.1.205
   Water + IMP + Nicotinamide adenine dinucleotide → proton + Nicotinamide adenine dinucleotide - reduced + Xanthosine 5-phosphate  (cytosol)
   Genes: ERR1203948.contigs.RAST.CDS.2013

21. GMP Synthase, EC 6.3.5.2
   ATP + L-glutamine + Water + Xanthosine 5-phosphate → AMP + L-glutamate + GMP + 2 proton + Diphosphate  (cytosol)
   Genes: ERR1203948.contigs.RAST.CDS.1714

22. Guanylate Kinase (GMP:ATP), EC 2.7.4.8
   ATP + GMP ⇌ ADP + GDP  (cytosol)
   Genes: ERR1203948.contigs.RAST.CDS.1769 or ERR1203948.contigs.RAST.CDS.1926

23. guanylate kinase (GMPdATP), EC 2.7.4.8
   dATP + GMP ⇌ dADP + GDP  (cytosol)
   Genes: ERR1203948.contigs.RAST.CDS.1926 or ERR1203948.contigs.RAST.CDS.1769

24. Nucleoside-Diphosphate Kinase (ATP:dADP), EC 2.7.4.6
   ATP + dADP ⇌ ADP + dATP  (cytosol)

25. ATP:AMP Phosphotransferase Ec:2.7.4.11
   ATP + dAMP(2-) ⇌ ADP + dADP  (cytosol)
   Genes: ERR1203948.contigs.RAST.CDS.1485

26. Inosine hydrolase, EC 3.2.2.8
   Water + Inosine → Hypoxanthine + D-ribose  (cytosol)
   Genes: ERR1203948.contigs.RAST.CDS.2863

27. Nucleoside-Diphosphate Kinase (ATP:GDP), EC 2.7.4.6
   ATP + GDP ⇌ ADP + GTP  (cytosol)

28. Nucleoside-Diphosphate Kinase (ATP:UDP), EC 2.7.4.6
   ATP + UDP ⇌ ADP + UTP  (cytosol)

29. CTP Synthase (NH3), EC 6.3.4.2
   ATP + Ammonium + UTP → ADP + CTP + 2 proton + hydrogenphosphate  (cytosol)
   Genes: ERR1203948.contigs.RAST.CDS.3018

30. UTPcytidine 5-phosphotransferase, EC 2.7.1.48
   Cytidine + UTP → CMP + proton + UDP  (cytosol)
   Genes: ERR1203948.contigs.RAST.CDS.2730

31. ribonucleoside-triphosphate reductase (UTP), EC 1.17.4.2
   Reduced thioredoxin + UTP → dUTP + Water + Oxidized thioredoxin  (cytosol)
   Genes: ERR1203948.contigs.RAST.CDS.2993 or ERR1203948.contigs.RAST.CDS.2690

32. Nucleoside-Diphosphate Kinase (ATP:dUDP), EC 2.7.4.6
   ATP + dUDP ⇌ ADP + dUTP  (cytosol)

33. Purine-Nucleoside Phosphorylase (Adenosine), EC 2.4.2.1
   Adenosine + hydrogenphosphate ⇌ Adenine + alpha-D-Ribose 1-phosphate  (cytosol)
   Genes: ERR1203948.contigs.RAST.CDS.2918

34. Purine-Nucleoside Phosphorylase (Xanthosine), EC 2.4.2.-, 2.4.2.1
   hydrogenphosphate + xanthosine ⇌ alpha-D-Ribose 1-phosphate + Xanthine  (cytosol)
   Genes: ERR1203948.contigs.RAST.CDS.2918

35. ribonucleoside-triphosphate reductase (ATP), EC 1.17.4.2
   ATP + Reduced thioredoxin → dATP + Water + Oxidized thioredoxin  (cytosol)
   Genes: ERR1203948.contigs.RAST.CDS.2993 or ERR1203948.contigs.RAST.CDS.2690

36. ribonucleoside-triphosphate reductase (GTP), EC 1.17.4.2
   GTP + Reduced thioredoxin → dGTP + Water + Oxidized thioredoxin  (cytosol)
   Genes: ERR1203948.contigs.RAST.CDS.2993 or ERR1203948.contigs.RAST.CDS.2690

37. Thymidylate Synthase, EC 2.1.1.45
   dUMP + 5,10-Methylenetetrahydrofolate → 7,8-Dihydrofolate + dTMP  (cytosol)
   Genes: ERR1203948.contigs.RAST.CDS.2816

38. DTMP Kinase, EC 2.7.4.12, 2.7.4.13, 2.7.4.9
   ATP + dTMP → ADP + dTDP  (cytosol)

39. Nucleoside-Diphosphate Kinase (ATP:dTDP), EC 2.7.4.6
   ATP + dTDP ⇌ ADP + dTTP  (cytosol)

40. UMP Kinase, EC 2.7.4.14, 2.7.4.22, 2.7.4.4
   ATP + UMP ⇌ ADP + UDP  (cytosol)

41. Xanthosine hydrolase, EC 3.2.2.8
   Water + xanthosine → D-ribose + Xanthine  (cytosol)
   Genes: ERR1203948.contigs.RAST.CDS.2863